1496.3080.PATRIC.KEGGprot.bhi (csbl/cdifficile_diet_interactions): Lysine biosynthesis
Organism: an organism or community that the file does not name
12 reactions and 36 genes.
The model file names no subsystems; reactions are grouped by the subsystem or pathway that their identifiers have in BiGG, VMH, KEGG or MetaCyc, so a group may be only a fragment of its pathway.
The model names genes by KEGG entries, such as cdf:CD630_02910. These are probably homologs, not this organism's own genes.

1. N-Succinyl-LL-2,6-diaminoheptanedioate amidohydrolase, EC 3.5.1.18
   N-Succinyl-L-2,6-diaminopimelate + H2O ⇌ Succinate + LL-2,6-Diaminopimelate  (cytosol)
   Genes: cdf:CD630_02910 or jeh:EJN90_09380 or pdc:CDIF630_00257 or plx:CW734_04390 or puf:UFO1_1051 or cdc:CD196_1852 or tli:Tlie_0019 or lacy:A4V08_35160 or pub:SAR11_0462 or bsj:UP17_02535

2. N6-Acetyl-LL-2,6-diaminoheptanedioate amidohydrolase, EC 3.5.1.47
   N-acetyl-LL-2,6-diaminopimelate + H2O ⇌ LL-2,6-Diaminopimelate + Acetate  (cytosol)
   Genes: mpz:Marpi_0578 or cdf:CD630_32210

3. DAPE, EC 5.1.1.7
   LL-2,6-Diaminopimelate ⇌ meso-2,6-Diaminopimelate  (cytosol)
   Genes: cdf:CD630_25900

4. DAP-decarboxylase, EC 4.1.1.20
   meso-2,6-Diaminopimelate + H+ → L-Lysine + CO2  (cytosol)
   Genes: caer:CSV91_01285 or cdf:CD630_18080 or cdc:CD196_1917

5. Udp-N-Acetylmuramoyl-L-Alanyl-D-Glutamate:(L)-Meso-2,6-Diaminoheptanedioate Gamma-Ligase (Adp-Forming), EC 6.3.2.13
   ATP + meso-2,6-Diaminopimelate + UDP-N-acetylmuramoyl-L-alanyl-D-glutamate → UDP-N-acetylmuramoyl-L-alanyl-D-gamma-glutamyl-meso-2-6-diaminopimelate + ADP + Phosphate + H+  (cytosol)
   Genes: cdc:CD196_2505

6. UDP-N-acetylmuramoyl-L-alanyl-D-glutamyl-meso-2,6-diaminopimeloyl-D-alanyl-D-alanine synthetase, EC 6.3.2.10, 6.3.2.15
   Ala-Ala + UDP-N-acetylmuramoyl-L-alanyl-D-gamma-glutamyl-meso-2-6-diaminopimelate + ATP ⇌ UDP-N-acetylmuramoyl-L-alanyl-D-glutamyl-6-carboxy-L-lysyl-D-alanyl- D-alanine + ADP + Phosphate + H+  (cytosol)
   Genes: halk:CUU95_12670 or thu:AC731_011185 or cdf:CD630_26550 or dsf:UWK_01734

7. N-Succinyl-L-2,6-Diaminoheptanedioate:2-Oxoglutarate Amino-Transferase, EC 2.6.1.17
   2-Oxoglutarate + N-Succinyl-L-2,6-diaminopimelate ⇌ N-Succinyl-L-2-amino-6-oxopimelate + L-Glutamate  (cytosol)
   Genes: cdc:CD196_1901

8. 2-Aminoadipic Aminotransferase, EC 2.6.1.39
   L-2-Aminoadipate + 2-Oxoglutarate ⇌ 2-Oxoadipate + L-Glutamate  (cytosol)
   Genes: aoe:Clos_1183 or cdf:CD630_36640 or pdc:CDIF630_02666 or dai:Desaci_2415 or cdrk:B9W14_12950 or dgi:Desgi_0526 or abac:LuPra_01103 or roc:HF520_02675 or mas:Mahau_2250 or cck:Ccar_08480

9. Succinyl-Coa:2,3,4,5-Tetrahydropyridine-2,6-Dicarboxylate N-Succinyltransferase, EC 2.3.1.117
   tetrahydrodipicolinate + H2O + Succinyl-CoA ⇌ N-Succinyl-L-2-amino-6-oxopimelate + CoA  (cytosol)
   Genes: cdf:CD630_32270

10. Homocitrate Synthase, EC 2.3.3.14, 4.1.3.21
   H2O + Acetyl-CoA + 2-Oxoglutarate → Homocitrate + CoA + H+  (cytosol)
   Genes: cdf:CD630_08320

11. (S)-2,3,4,5-tetrahydropyridine-2,6-dicarboxylate:NAD(P)+ oxidoreductase, EC 1.3.1.26
   NAD + tetrahydrodipicolinate ⇌ Dihydrodipicolinate + NADH + H+  (cytosol)
   Genes: cdf:CD630_32290 or cdf:CD630_32260

12. (S)-2,3,4,5-tetrahydropyridine-2,6-dicarboxylate:NAD(P)+ oxidoreductase, EC 1.3.1.26
   NADP + tetrahydrodipicolinate ⇌ NADPH + H+ + Dihydrodipicolinate  (cytosol)
   Genes: cdf:CD630_32290 or cdf:CD630_32260

Genes: cdf:CD630_02910, jeh:EJN90_09380, pdc:CDIF630_00257, plx:CW734_04390, puf:UFO1_1051, cdc:CD196_1852, tli:Tlie_0019, lacy:A4V08_35160, pub:SAR11_0462, bsj:UP17_02535, caer:CSV91_01285, cdf:CD630_18080, cdc:CD196_1917, cdc:CD196_1901, halk:CUU95_12670, thu:AC731_011185, cdf:CD630_26550, dsf:UWK_01734, cdf:CD630_08320, aoe:Clos_1183, cdf:CD630_36640, pdc:CDIF630_02666, dai:Desaci_2415, cdrk:B9W14_12950, dgi:Desgi_0526, abac:LuPra_01103, roc:HF520_02675, mas:Mahau_2250, cck:Ccar_08480, cdf:CD630_32270, cdf:CD630_32290, cdf:CD630_32260, mpz:Marpi_0578, cdf:CD630_32210, cdf:CD630_25900, cdc:CD196_2505